lane121s003976_shovill (franciscozorrilla/soil_auxo): Membrane bioenergetics
Organism: an organism or community that the file does not name
6 reactions and 10 genes.
The model file names no subsystems; reactions are grouped by the subsystem or pathway that their identifiers have in BiGG, VMH, KEGG or MetaCyc, so a group may be only a fragment of its pathway.

1. FMN reductase  NADPH dependent
   FMN C17H19N4O9P + H+ + NADPH -> Flavin mononucleotide reduced C17H21N4O9P + NADP+  (cytosol)
   Genes: contig00017_54

2. Heme O synthase, EC 2.5.1.-
   Farnesyl diphosphate + H2O + Protoheme -> Heme O C49H56FeN4O5 + Diphosphate  (cytosol)
   Genes: contig00002_201

3. Menaquinol oxidase  71 protons
   2 H+ [cytosol] + Menaquinol 7 [cytosol] + 0.5 O2 [cytosol] -> H2O [cytosol] + 2 H+ [extracellular space] + Menaquinone 7 [cytosol]
   Genes: contig00036_17 and contig00036_18

4. NADH dehydrogenase  Menaquinone 7  no proton
   H+ + Menaquinone 7 + NADH -> Menaquinol 7 + NAD+  (cytosol)
   Genes: contig00002_154 or contig00002_179 or contig00007_107

5. Menauinol oxidase  72 protons
   4 H+ [cytosol] + Menaquinol 7 [cytosol] + 0.5 O2 [cytosol] -> H2O [cytosol] + 4 H+ [extracellular space] + Menaquinone 7 [cytosol]
   Genes: contig00036_10 and contig00036_9

6. Nitrate reductase
   2 H+ [cytosol] + Menaquinol 7 [cytosol] + Nitrate [cytosol] -> H2O [cytosol] + 2 H+ [extracellular space] + Menaquinone 7 [cytosol] + Nitrite [cytosol]
   Genes: contig00027_43

Genes: contig00036_17, contig00036_18, contig00036_10, contig00036_9, contig00017_54, contig00002_201, contig00002_154, contig00002_179, contig00007_107, contig00027_43